Cardiolipin Biosynthesis CL(i-13:0/i-21:0/i-20:0/a-21:0) (SMP0060098, PW061045)

Organism: Homo sapiens
Category: Disease

Reactions and transport:
1. NADH + Dihydroxyacetone phosphate + Hydrogen Ion => NAD + Glycerol 3-phosphate; catalysed by Glycerol-3-phosphate dehydrogenase [NAD(+)], cytoplasmic (GPD1)
2. Isotridecanoyl-CoA + Glycerol 3-phosphate => Coenzyme A + LPA(i-13:0/0:0); catalysed by Glycerol-3-phosphate acyltransferase 1, mitochondrial (GPAM)
3. LPA(i-13:0/0:0) + Isoheneicosanoyl-CoA => Coenzyme A + PA(i-13:0/i-21:0); catalysed by 1-acyl-sn-glycerol-3-phosphate acyltransferase epsilon (AGPAT5)
4. Cytidine triphosphate + PA(i-13:0/i-21:0) => CDP-DG(i-13:0/i-21:0) + Pyrophosphate; catalysed by Phosphatidate cytidylyltransferase 2 (CDS2); EC 2.7.7.41
5. CDP-DG(i-13:0/i-21:0) + Glycerol 3-phosphate => Cytidine monophosphate + PGP(i-13:0/i-21:0); catalysed by CDP-diacylglycerol--glycerol-3-phosphate 3-phosphatidyltransferase, mitochondrial (PGS1); EC 2.7.8.5
6. PGP(i-13:0/i-21:0) + Water => PG(i-13:0/i-21:0) + Phosphate; catalysed by Phosphatidylglycerophosphatase and protein-tyrosine phosphatase 1 (PTPMT1)
7. PG(i-13:0/i-21:0) + CDP-DG(i-20:0/a-21:0) => Cytidine monophosphate + CL(i-13:0/i-21:0/i-20:0/a-21:0); catalysed by Cardiolipin synthase (CRLS1)

Linked pathways:
Glycolysis via Dihydroxyacetone phosphate

Proteins:
Phosphatidate cytidylyltransferase 2 (CDS2, O95674); Cardiolipin synthase (CRLS1, Q9UJA2); CDP-diacylglycerol--glycerol-3-phosphate 3-phosphatidyltransferase, mitochondrial (PGS1, Q32NB8); Glycerol-3-phosphate acyltransferase 1, mitochondrial (GPAM, Q9HCL2); Glycerol-3-phosphate dehydrogenase [NAD(+)], cytoplasmic (GPD1, P21695); Phosphatidylglycerophosphatase and protein-tyrosine phosphatase 1 (PTPMT1, Q8WUK0); 1-acyl-sn-glycerol-3-phosphate acyltransferase epsilon (AGPAT5, Q9NUQ2)

Metabolites:
CDP-DG(i-13:0/i-21:0); CDP-DG(i-20:0/a-21:0); CL(i-13:0/i-21:0/i-20:0/a-21:0); Coenzyme A; Cytidine monophosphate; Cytidine triphosphate; Dihydroxyacetone phosphate; Glycerol 3-phosphate; Hydrogen Ion; Isoheneicosanoyl-CoA; Isotridecanoyl-CoA; LPA(i-13:0/0:0); NAD; NADH; PA(i-13:0/i-21:0); PG(i-13:0/i-21:0); PGP(i-13:0/i-21:0); Phosphate; Pyrophosphate; Water

Summary:
Cardiolipin (CL) is an important component of the inner mitochondrial membrane where it constitutes about 20% of the total lipid composition. It is essential for the optimal function of numerous enzymes that are involved in mitochondrial energy metabolism. (Wikipedia) Cardiolipin biosynthesis occurs mainly in the mitochondria, but there also exists an alternative synthesis route for CDP-diacylglycerol that takes place in the endoplasmic reticulum. This second route may supplement this pathway. All membrane-localized enzymes are coloured dark green in the image. First, dihydroxyacetone phosphate (or glycerone phosphate) from glycolysis is used by the cytosolic enzyme glycerol-3-phosphate dehydrogenase [NAD(+)] to synthesize sn-glycerol 3-phosphate. Second, the mitochondrial outer membrane enzyme glycerol-3-phosphate acyltransferase esterifies an acyl-group to the sn-1 position of sn-glycerol 3-phosphate to form 1-acyl-sn-glycerol 3-phosphate (lysophosphatidic acid or LPA). Third, the enzyme 1-acyl-sn-glycerol-3-phosphate acyltransferase converts LPA into phosphatidic acid (PA or 1,2-diacyl-sn-glycerol 3-phosphate) by esterifying an acyl-group to the sn-2 position of the glycerol backbone. PA is then transferred to the inner mitochondrial membrane to continue cardiolipin synthesis. Fourth, magnesium-dependent phosphatidate cytidylyltransferase catalyzes the conversion of PA into CDP-diacylglycerol. Fifth, CDP-diacylglycerol--glycerol-3-phosphate 3-phosphatidyltransferase synthesizes phosphatidylglycerophosphate (PGP). Sixth, phosphatidylglycerophosphatase and protein-tyrosine phosphatase dephosphorylates PGP to form phosphatidylglycerol (PG). Last, cardiolipin synthase catalyzes the synthesis of cardiolipin by transferring a phosphatidyl group from a second CDP-diacylglycerol to PG. It requires a divalent metal cation cofactor. Newly synthesized cardiolipins undergo remodeling, a process carried out by the enzyme tafazzin. A mutated tafazzin gene disrupts this post-synthetic remodeling and causes Barth syndrome (BTHS), an X-linked human disease (PMID: 16973164). BTHS patients seem to lack acyl specificity and consequently, many potential cardiolipin species can exist (PMID: 16226238).

References:
PMID 16678169, PMID 21173190, PMID 22409430, PMID 18238778, PMID 16460752, PMID 24549054, PMID 7772607, PMID 14702039, PMID 17974005